Cardiolipin Biosynthesis CL(14:0/16:0/16:1(9Z)/22:5(7Z,10Z,13Z,16Z,19Z)) (SMP0199721, PW201414)

Organism: Homo sapiens
Category: Metabolic

Description:
Cardiolipin (CL) is an important component of the inner mitochondrial membrane where it constitutes about 20% of the total lipid composition. It is essential for the optimal function of numerous enzymes that are involved in mitochondrial energy metabolism (Wikipedia). Cardiolipin biosynthesis occurs mainly in the mitochondria, but there also exists an alternative synthesis route for CDP-diacylglycerol that takes place in the endoplasmic reticulum. This second route may supplement this pathway. All membrane-localized enzymes are coloured dark green in the image. First, dihydroxyacetone phosphate (or glycerone phosphate) from glycolysis is used by the cytosolic enzyme glycerol-3-phosphate dehydrogenase [NAD(+)] to synthesize sn-glycerol 3-phosphate. Second, the mitochondrial outer membrane enzyme glycerol-3-phosphate acyltransferase esterifies an acyl-group to the sn-1 position of sn-glycerol 3-phosphate to form 1-acyl-sn-glycerol 3-phosphate (lysophosphatidic acid or LPA). Third, the enzyme 1-acyl-sn-glycerol-3-phosphate acyltransferase converts LPA into phosphatidic acid (PA or 1,2-diacyl-sn-glycerol 3-phosphate) by esterifying an acyl-group to the sn-2 position of the glycerol backbone. PA is then transferred to the inner mitochondrial membrane to continue cardiolipin synthesis. Fourth, magnesium-dependent phosphatidate cytidylyltransferase catalyzes the conversion of PA into CDP-diacylglycerol. Fifth, CDP-diacylglycerol--glycerol-3-phosphate 3-phosphatidyltransferase synthesizes phosphatidylglycerophosphate (PGP). Sixth, phosphatidylglycerophosphatase and protein-tyrosine phosphatase dephosphorylates PGP to form phosphatidylglycerol (PG). Last, cardiolipin synthase catalyzes the synthesis of cardiolipin by transferring a phosphatidyl group from a second CDP-diacylglycerol to PG. It requires a divalent metal cation cofactor.

Reactions among these elements:
1. Dihydroxyacetone phosphate + NADH => Glycerol 3-phosphate + NAD; catalysed by Glycerol-3-phosphate dehydrogenase [NAD(+)], cytoplasmic (GPD1)
2. CDP-DG(14:0/16:0) + Glycerol 3-phosphate => PGP(14:0/16:0) + Cytidine monophosphate; catalysed by CDP-diacylglycerol--glycerol-3-phosphate 3-phosphatidyltransferase, mitochondrial
3. Tetradecanoyl-CoA  + Glycerol 3-phosphate => Coenzyme A + LysoPA(14:0/0:0); catalysed by Glycerol-3-phosphate acyltransferase (GPAM), glycerol-3-phosphate acyltransferase

Proteins:
Glycerol-3-phosphate dehydrogenase [NAD(+)], cytoplasmic (GPD1, P21695); 1-Acyl-sn-glycerol-3-phosphate acyltransferase epsilon (AGPAT5, Q9NUQ2); Phosphatidate cytidylyltransferase 2 (CDS2, O95674); CDP-diacylglycerol--glycerol-3-phosphate 3-phosphatidyltransferase, mitochondrial (PGS1, Q32NB8); Phosphatidylglycerophosphatase and protein-tyrosine phosphatase 1 (PTPMT1, Q8WUK0); Cardiolipin synthase (CRLS1, Q9UJA2); Glycerol-3-phosphate acyltransferase

Genes in the diagram:
GPAM

Metabolites:
CDP-DG(14:0/16:0); CDP-DG(16:1(9Z)/22:5(7Z,10Z,13Z,16Z,19Z)); Coenzyme A; Cytidine monophosphate; Cytidine triphosphate; Dihydroxyacetone phosphate; Glycerol 3-phosphate; Hydrogen Ion; LysoPA(14:0/0:0); NAD; NADH; PA(14:0/16:0); PG(16:0/16:0); PGP(14:0/16:0); Phosphate; Pyrophosphate; Tetradecanoyl-CoA ; Water

References:
PMID 16678169, PMID 21173190, PMID 22409430, PMID 18238778, PMID 24549054, PMID 7772607, PMID 14702039, PMID 17974005